AGORA2 Lachnospiraceae bacterium sp 5 1 63FAA: Propanoate metabolism
Organism: Lachnospiraceae bacterium sp 5 1 63FAA
3 reactions and 9 genes.
Reactions are grouped by the subsystem they have in other AGORA2 strains.

reaction | equation | compartment | EC | gene rule | PMID
2-Oxobutanoate formate lyase | 2-Oxobutanoate + CoA → Formate + Propanoyl-CoA | cytoplasm | 2.3.1.54 | 658089.3.peg.163 or (658089.3.peg.2646 and 658089.3.peg.2647) or 658089.3.peg.2684 or (658089.3.peg.3008 and 658089.3.peg.336) or 658089.3.peg.709 | -
Phosphate acetyltransferase | phosphate + Propanoyl-CoA → CoA + Propanoyl phosphate | cytoplasm | 2.3.1.8 | 658089.3.peg.1835 | -
Propionate kinase | ADP + Propanoyl phosphate ⇌ ATP + Propionate | cytoplasm | 2.7.2.1 | 658089.3.peg.1834 | -

Genes: 658089.3.peg.163, 658089.3.peg.2646, 658089.3.peg.2647, 658089.3.peg.2684, 658089.3.peg.3008, 658089.3.peg.336, 658089.3.peg.709, 658089.3.peg.1834, 658089.3.peg.1835